Exchange and demand reactions in Fusobacterium animalis
Subsystem of 76859.52 (emmamglass/Bacterial_Pathogens_GENRE_Database), a genome-scale metabolic model of Fusobacterium animalis. It holds 46 reactions.

Boundary reactions, extracellular, both ways: Co3+; Tetrathionate; Na+; Dethiobiotin; K+; fe3; Manganese(IV) oxide; Ca2+; CoproporphyrinogenIII; Squalene 2,3-oxide; TPP; Mg; H+; methymenaquinol 7; H2O; mql7; Cytochrome c3+; Ubiquinol-8; Sulfite; L-Alanine; L-Arginine; L-Asparagine; L-Aspartate; L-Cysteine; L-Glutamine; L-Glutamate; Glycine; L-Histidine; L-Isoleucine; L-Leucine; L-Lysine; L-Methionine; L-Phenylalanine; L-Proline; L-Serine; L-Threonine; L-Tryptophan; L-Tyrosine; L-Valine; D-Glucose; Co2+; Mn2+; Fe2+; Cl-; N2.
Boundary reactions, cytosol, leaves the system: Biomass.